One subsystem of Klebsiella_pneumoniae_subsp._pneumoniae_HS11286_Metacyc (JunGeng/Microbiota-D3), a genome-scale metabolic model of Klebsiella pneumoniae subsp. pneumoniae HS11286: 6 reactions and 8 genes.

- (S)-dihydroorotate + H2O ⇌ N-carbamoyl-L-aspartate + H+ in the system. dihydroorotase;dihydrooratase (EC 3.5.2.3), encoded by KPHS_19510 or KPHS_19520.
- carbamoyl phosphate + L-aspartate ⇌ N-carbamoyl-L-aspartate + H+ + phosphate in the system. aspartate carbamoyltransferase;aspartate transcarbamylase (EC 2.1.3.2), encoded by KPHS_05030.
- 2 ATP + L-glutamine + hydrogencarbonate + H2O → 2 ADP + carbamoyl phosphate + L-glutamate + 2 H+ + phosphate in the system. carbamoyl phosphate synthase;carbamoyl-phosphate synthetase;carbamoyl phosphate synthetase;glutamine-dependent carbamoyl-phosphate synthase;carbamoyl-phosphate synthase (glutamine-hydrolysing) (EC 6.3.5.5), encoded by KPHS_07520 or KPHS_07530.
- (S)-dihydroorotate + ETR-Quinones → ETR-Quinols + orotate in the system. dihydroorotate dehydrogenase (EC 1.3.5.2), encoded by KPHS_18540.
- orotidine 5'-phosphate + diphosphate ⇌ orotate + 5-phospho-alpha-D-ribose 1-diphosphate in the system. orotate phosphoribosyltransferase (EC 2.4.2.10), encoded by KPHS_51450.
- orotidine 5'-phosphate + H+ → CO2 + UMP in the system. orotidine-5'-phosphate decarboxylase;orotidine 5'-phosphate decarboxylase (EC 4.1.1.23), encoded by KPHS_21850.

Subsystem: UMP biosynthesis I